B_wexlerae (DriesClose/Validation-PaRMMoSaHN): nicotine degradation IV
Organism: an organism or community that the file does not name
20 reactions and 1 gene.

1. UDPglucuronate beta-D-glucuronosyltransferase(acceptor-unspecific) (rxn01697_c0), EC 2.4.1.17
   UDPglucuronate + Estrone ⇌ UDP + Estrone glucuronide  (cytosol)
   Genes: KMAKEL_19580

2. UDPglucuronate beta-D-glucuronosyltransferase(acceptor-unspecific) (rxn01721_c0), EC 2.4.1.17
   2 H+ + 2 UDPglucuronate + Bilirubin → 2 UDP + Bilirubin-bisglucuronoside  (cytosol)
   Genes: KMAKEL_19580

3. UDPglucuronate beta-D-glucuronosyltransferase(acceptor-unspecific) (rxn01795_c0), EC 2.4.1.17
   UDPglucuronate + Androsterone ⇌ UDP + Androsterone glucuronide  (cytosol)
   Genes: KMAKEL_19580

4. 17beta-hydroxysteroid UDP-glucuronosyltransferase (rxn01812_c0), EC 2.4.1.17
   Testosterone + UDPglucuronate ⇌ UDP + Testosterone glucuronide  (cytosol)
   Genes: KMAKEL_19580

5. rxn02078 (rxn02078_c0), EC 2.4.1.17
   H+ + Tretin M + UDPglucuronate → UDP + Retinoyl glucuronide  (cytosol)
   Genes: KMAKEL_19580

6. UDPglucuronate beta-D-glucuronosyltransferase(acceptor-unspecific) (rxn02217_c0), EC 2.4.1.17
   UDPglucuronate + Estradiol ⇌ UDP + Estradiol-17beta 3-glucuronide  (cytosol)
   Genes: KMAKEL_19580

7. UDPglucuronate beta-D-glucuronosyltransferase(acceptor-unspecific) (rxn03024_c0), EC 2.4.1.17
   UDPglucuronate + Etiocholan-3alpha-ol-17-one ⇌ UDP + Etiocholan-3alpha-ol-17-one 3-glucuronide  (cytosol)
   Genes: KMAKEL_19580

8. UDPglucuronate beta-D-glucuronosyltransferase(acceptor-unspecific) (rxn03025_c0), EC 2.4.1.17
   UDPglucuronate + 2-Methoxyestrone ⇌ UDP + 2-Methoxyestrone 3-glucuronide  (cytosol)
   Genes: KMAKEL_19580

9. UDPglucuronate beta-D-glucuronosyltransferase(acceptor-unspecific) (rxn03026_c0), EC 2.4.1.17
   UDPglucuronate + 2-Methoxyestradiol-17beta ⇌ UDP + 2-Methoxy-estradiol-17beta 3-glucuronide  (cytosol)
   Genes: KMAKEL_19580

10. UDPglucuronate beta-D-glucuronosyltransferase(acceptor-unspecific) (rxn03202_c0), EC 2.4.1.17
   UDPglucuronate + Estriol ⇌ UDP + 16-Glucuronide-estriol  (cytosol)
   Genes: KMAKEL_19580

11. UDP-glucuronate beta-D-glucuronosyltransferase (rxn04909_c0), EC 2.4.1.17
   UDPglucuronate + Trichloroethanol ⇌ UDP + Urochloralic acid  (cytosol)
   Genes: KMAKEL_19580

12. rxn11787 (rxn11787_c0), EC 2.4.1.17
   UDPglucuronate + SN-38 ⇌ UDP + SN-38G  (cytosol)
   Genes: KMAKEL_19580

13. rxn11789 (rxn11789_c0), EC 2.4.1.17
   UDPglucuronate + Codeine ⇌ UDP + Codeine-6-glucuronide  (cytosol)
   Genes: KMAKEL_19580

14. rxn11790 (rxn11790_c0), EC 2.4.1.17
   UDPglucuronate + Morphine ⇌ UDP + Morphine-3-glucuronide  (cytosol)
   Genes: KMAKEL_19580

15. rxn11791 (rxn11791_c0), EC 2.4.1.17
   UDPglucuronate + Morphine ⇌ UDP + Morphine-6-glucuronide  (cytosol)
   Genes: KMAKEL_19580

16. UDPglucuronate beta-D-glucuronosyltransferase (acceptor-unspecific) (rxn14014_c0), EC 2.4.1.17
   UDPglucuronate + ROH ⇌ UDP + Glucuronide  (cytosol)
   Genes: KMAKEL_19580

17. UDP-glucuronate glucuronohydrolase (rxn14144_c0), EC 2.4.1.17
   H2O + UDPglucuronate → UDP + Glucuronate  (cytosol)
   Genes: KMAKEL_19580

18. UDP-glucuronate glucuronohydrolase (rxn15770_c0), EC 2.4.1.17
   H2O + UDPglucuronate → UDP + beta-D-Glucuronic acid  (cytosol)
   Genes: KMAKEL_19580

19. R09426 (rxn16263_c0), EC 2.4.1.17
   UDPglucuronate + 4-(Methylnitrosamino)-1-(3-pyridyl)-1-butanol ⇌ UDP + 4-(Methylnitrosamino)-1-(3-pyridyl)-1-butanol glucuronide  (cytosol)
   Genes: KMAKEL_19580

20. R09427 (rxn16264_c0), EC 2.4.1.17
   H+ + UDPglucuronate + 4-(Methylnitrosamino)-1-(3-pyridyl)-1-butanol ⇌ UDP + NNAL-N-glucuronide  (cytosol)
   Genes: KMAKEL_19580